# Lysine Biosynthesis (SMP0385456)

Organism: Pseudobutyrivibrio ruminis AD2017
Category: Metabolite Pathway / Metabolic
Propagated by homology from SMP0000794

## Summary
Lysine is biosynthesized from L-aspartic acid. L-Aspartic acid can be incorporated into the cell through various methods: C4 dicarboxylate/orotate:H+ symporter, glutamate/aspartate:H+ symporter GltP, dicarboxylate transporter, C4 dicarboxylate/C4 monocarboxylate transporter DauA, and glutamate/aspartate ABC transporter. L-Aspartic acid is phosphorylated by an ATP-driven aspartate kinase resulting in ADP and L-aspartyl-4-phosphate. L-Aspartyl-4-phosphate is then dehydrogenated through an NADPH-driven aspartate semialdehyde dehydrogenase resulting in a release of phosphate, NADP, and L-aspartic 4-semialdehyde (involved in methionine biosynthesis). L-Aspartic 4-semialdehyde interacts with a pyruvic acid through a 4-hydroxy-tetrahydrodipicolinate synthase resulting in a release of hydrogen ion, water, and (2S,4S)-4-hydroxy-2,3,4,5-tetrahydrodipicolinate. The latter compound is then reduced by an NADPH-driven 4-hydroxy-tetrahydrodipicolinate reductase resulting in a release of water, NADP, and (S)-2,3,4,5-tetrahydrodipicolinate, This compound interacts with succinyl-CoA and water through a tetrahydrodipicolinate succinylase resulting in a release of coenzyme A and N-succinyl-2-amino-6-ketopimelate. This compound interacts with L-glutamic acid through an N-succinyldiaminopimelate aminotransferase resulting in oxoglutaric acid and N-succinyl-L,L-2,6-diaminopimelate. The latter compound is then desuccinylated by reacting with water through an N-succinyl-L-diaminopimelate desuccinylase resulting in a succinic acid and L,L-diaminopimelate. This compound is then isomerized through a diaminopimelate epimerase resulting in a meso-diaminopimelate (involved in peptidoglycan biosynthesis I). This compound is then decarboxylated by a diaminopimelate decarboxylase resulting in a release of carbon dioxide and L-lysine. L-Lysine is then incorporated into the lysine degradation pathway. Lysine also regulates its own biosynthesis by repressing dihydrodipicolinate synthase and also by repressing lysine-sensitive aspartokinase 3. Diaminopielate is a precursor for lysine as well as other cell wall components. Synthesis of lysine starts by converting L-aspartic acid (L-aspartate) to L-Aspartyl-4-phosphate by aspartate kinase. L-Aspartyl-4-phosphate transforms to form L-aspartic 4-semialdehyde (L-aspartate semialdehyde) by aspartate semialdehyde dehydrogenase with NADPH. L-aspartic 4-semialdehyde can start the metabolic pathway of synthesis of methionine as well as synthesis of threonine. Aspartate kinase can be regulated by its end product: L-Lysine.